One subsystem of AGORA2 Streptococcus pneumoniae GA47688, a genome-scale metabolic model of Streptococcus pneumoniae GA47688, version 2.01: 110 reactions and 15 genes.

1. 14-methyl-hexa-decanoyl-ACP[acyl-carrier-protein] transferase, EC 2.3.1.180
   14-methyl-hexa-decanoyl-ACP + CoA <-> acyl carrier protein + fa12coa,Anteiso-C17:0 CoA Anteisoheptadecanoyl-CoA  (cytosol)
   Genes: SPAR103_RS05340
   MetaNetX MNXR53361

2. 2-methylbutanoyl-CoA[acyl-carrier-protein] transferase, EC 2.3.1.180
   2-methylbutanoyl-CoA(4-) + acyl carrier protein <-> 2-methylbutanoyl-ACP,2-methylbutyryl-ACP + CoA  (cytosol)
   Genes: SPAR103_RS05340
   MetaNetX MNXR53357

3. 12-methyl-tetra-decanoyl-ACP[acyl-carrier-protein] transferase, EC 2.3.1.180
   12-methyl-tetra-decanoyl-ACP + CoA <-> acyl carrier protein + fa4coa,Anteiso-C15:0 CoA Anteisopentadecanoyl-CoA  (cytosol)
   Genes: SPAR103_RS05340
   MetaNetX MNXR53360

4. 2-methylpropionyl-CoA[acyl-carrier-protein] transferase, EC 2.3.1.180
   acyl carrier protein + isobutyryl-CoA(4-) <-> 2-methylpropionyl-ACP,isobutyryl-ACP + CoA  (cytosol)
   Genes: SPAR103_RS05340
   MetaNetX MNXR53359

5. 14-methyl-pentadecanoyl-ACP[acyl-carrier-protein] transferase, EC 2.3.1.180
   14-methyl-pentadecanoyl-ACP + CoA <-> acyl carrier protein + fa6coa,Iso-C16:0 CoA Isohexadecanoyl-CoA  (cytosol)
   Genes: SPAR103_RS05340
   MetaNetX MNXR53365

6. 15-methyl-hexa-decanoyl-ACP[acyl-carrier-protein] transferase, EC 2.3.1.180
   15-methyl-hexa-decanoyl-ACP + CoA <-> acyl carrier protein + fa11coa, Iso-C17:0 CoA Isoheptadecanoyl-CoA  (cytosol)
   Genes: SPAR103_RS05340
   MetaNetX MNXR53363

7. 13-methyl-tetra-decanoyl-ACP[acyl-carrier-protein] transferase, EC 2.3.1.180
   13-methyl-tetra-decanoyl-ACP + CoA <-> acyl carrier protein + fa3coa,Iso-C15:0 CoA Isopentadecanoyl-CoA  (cytosol)
   Genes: SPAR103_RS05340
   MetaNetX MNXR53362

8. 12-methyl-tridecanoyl-ACP[acyl-carrier-protein] transferase, EC 2.3.1.180
   12-methyl-tridecanoyl-ACP + CoA <-> acyl carrier protein + fa1coa,Iso-C14:0 CoA Isotetradecanoyl-CoA  (cytosol)
   Genes: SPAR103_RS05340
   MetaNetX MNXR53364

9. 3-methylbutanoyl-CoA[acyl-carrier-protein] transferase, EC 2.3.1.180
   acyl carrier protein + Isovaleryl-CoA <-> 3-methylbutanoyl-ACP,isovaleryl-ACP + CoA  (cytosol)
   Genes: SPAR103_RS05340
   MetaNetX MNXR53358

10. hexadecanoyl-ACP[acyl-carrier-protein] transferase, EC 2.3.1.180
   CoA + Palmitoyl-ACP (n-C16:0ACP) <-> acyl carrier protein + Palmitoyl-CoA (n-C16:0CoA)  (cytosol)
   Genes: SPAR103_RS05340
   MetaNetX MNXR78083

11. stearyl-ACP[acyl-carrier-protein] transferase, EC 2.3.1.180
   CoA + Octadecanoyl-ACP (n-C18:0ACP) <-> acyl carrier protein + Stearoyl-CoA (n-C18:0CoA)  (cytosol)
   Genes: SPAR103_RS05340
   MetaNetX MNXR53368

12. tetradecanoyl-ACP[acyl-carrier-protein] transferase, EC 2.3.1.180
   CoA + Myristoyl-ACP (n-C14:0ACP) <-> acyl carrier protein + Tetradecanoyl-CoA (n-C14:0CoA)  (cytosol)
   Genes: SPAR103_RS05340
   MetaNetX MNXR53366

13. isotetradecanoyl-glycerol-3-phosphate O-acyltransferase, EC 2.3.1.15
   Glycerol 3-phosphate + H+ + fa1coa,Iso-C14:0 CoA Isotetradecanoyl-CoA -> 1-isotetradecanoyl-sn-glycerol 3-phosphate (12-methyl-tridecanoyl, iso-C14) + CoA  (cytosol)
   Genes: SPAR103_RS03660 and SPAR103_RS08560
   MetaNetX MNXR28664

14. isopentadecanoyl-glycerol-3-phosphate O-acyltransferase, EC 2.3.1.15
   Glycerol 3-phosphate + H+ + fa3coa,Iso-C15:0 CoA Isopentadecanoyl-CoA -> 1-isopentadecanoyl-sn-glycerol 3-phosphate (13-methyl-tetradecanoyl, iso-C15) + CoA  (cytosol)
   Genes: SPAR103_RS08560 and SPAR103_RS03660
   MetaNetX MNXR28665

15. isoheptadecanoyl-1-acylglycerol-3-phosphate O-acyltransferase, EC 2.3.1.51
   1-isoheptadecanoyl-sn-glycerol 3-phosphate (15-methyl-hexadecanoyl, iso-C17) + fa11coa, Iso-C17:0 CoA Isoheptadecanoyl-CoA -> CoA + 1,2-diisoheptadecanoyl-sn-glycerol 3-phosphate (15-methyl-hexadecanoyl, iso-C17)  (cytosol)
   MetaNetX MNXR28672

16. isoheptadecanoyl-phosphatidate cytidylyltransferase, EC 2.7.7.41
   CTP + H+ + 1,2-diisoheptadecanoyl-sn-glycerol 3-phosphate (15-methyl-hexadecanoyl, iso-C17) -> CDP-1,2-diisoheptadecanoylglycerol (15-methyl-hexadecanoyl, iso-C17) + Diphosphate  (cytosol)
   Genes: SPAR103_RS04735
   MetaNetX MNXR80501

17. isoheptadecanoyl-CDPdiacylglycerolsn-glycerol-3-phosphate 3-phosphatidyltransferase, EC 2.7.8.5
   CDP-1,2-diisoheptadecanoylglycerol (15-methyl-hexadecanoyl, iso-C17) + Glycerol 3-phosphate -> CMP + H+ + Phosphatidylglycerophosphate (15-methyl-hexadecanoyl, iso-C17)  (cytosol)
   Genes: SPAR103_RS13675
   MetaNetX MNXR28716

18. isoheptadecanoyl-Phosphatidylglycerophosphate phosphohydrolase, EC 3.1.3.27
   H2O + Phosphatidylglycerophosphate (15-methyl-hexadecanoyl, iso-C17) -> Phosphatidylglycerol (15-methyl-hexadecanoyl, iso-C17) + phosphate  (cytosol)
   Genes: SPAR103_RS11935
   MetaNetX MNXR28722

19. isoheptadecanoyl-cardiolipin synthase, EC 2.7.8.-
   2 Phosphatidylglycerol (15-methyl-hexadecanoyl, iso-C17) <-> cardiolipin (15-methyl-hexadecanoyl, iso-C17) + Glycerol  (cytosol)
   Genes: SPAR103_RS04425
   MetaNetX MNXR80556

20. myristoyl-cardiolipin synthase, EC 2.7.8.-
   2 Phosphatidylglycerol (ditetradecanoyl, n-C14:0) <-> cardiolipin (tetratetradecanoyl, n-C14:0) + Glycerol  (cytosol)
   Genes: SPAR103_RS04425
   MetaNetX MNXR94338

21. palmitoyl-cardiolipin synthase, EC 2.7.8.-
   2 Phosphatidylglycerol (dihexadecanoyl, n-C16:0) <-> cardiolipin (tetrahexadecanoyl, n-C16:0) + Glycerol  (cytosol)
   Genes: SPAR103_RS04425
   MetaNetX MNXR80553

22. stearoyl-cardiolipin synthase, EC 2.7.8.-
   2 Phosphatidylglycerol (dioctadecanoyl, n-C18:0) <-> cardiolipin (tetraoctadecanoyl, n-C18:0) + Glycerol  (cytosol)
   Genes: SPAR103_RS04425
   MetaNetX MNXR80555

23. anteisopentadecanoyl-cardiolipin synthase, EC 2.7.8.-
   2 Phosphatidylglycerol (12-methyl-tetradecanoyl, anteiso-C15) <-> cardiolipin (12-methyl-tetradecanoyl, anteiso-C15) + Glycerol  (cytosol)
   Genes: SPAR103_RS04425
   MetaNetX MNXR80560

24. anteisoheptadecanoyl-cardiolipin synthase, EC 2.7.8.-
   2 Phosphatidylglycerol (14-methyl-hexadecanoyl, anteiso-C17) <-> cardiolipin (14-methyl-hexadecanoyl, anteiso-C17) + Glycerol  (cytosol)
   Genes: SPAR103_RS04425
   MetaNetX MNXR80557

25. isotetradecanoyl-cardiolipin synthase, EC 2.7.8.-
   2 Phosphatidylglycerol (12-methyltridecanoyl, iso-C14) <-> cardiolipin (12-methyl-tridecanoyl, iso-C14) + Glycerol  (cytosol)
   Genes: SPAR103_RS04425
   MetaNetX MNXR80558

26. isopentadecanoyl-cardiolipin synthase, EC 2.7.8.-
   2 Phosphatidylglycerol (13-methyltetradecanoyl, iso-C15) <-> cardiolipin (13-methyl-tetradecanoyl, iso-C15) + Glycerol  (cytosol)
   Genes: SPAR103_RS04425
   MetaNetX MNXR80559

27. isohexadecanoyl-cardiolipin synthase, EC 2.7.8.-
   2 Phosphatidylglycerol (14-methylpentadecanoyl, iso-C16) <-> cardiolipin (14-methyl-pentadecanoyl, iso-C16) + Glycerol  (cytosol)
   Genes: SPAR103_RS04425
   MetaNetX MNXR80561

28. Glycerol dehydrogenase, EC 1.1.1.6
   Glycerol + NAD+ -> glycerone + H+ + NADH  (cytosol)
   Genes: SPAR103_RS04695
   MetaNetX MNXR69172

29. Glycerol Kinase, EC 2.7.1.30
   ATP + Glycerol -> ADP + Glycerol 3-phosphate + H+  (cytosol)
   Genes: SPAR103_RS13465
   Rhea 21647; KEGG R00847; MetaNetX MNXR100348

30. glycerol-3-phosphate acyltransferase (C12:0), EC 2.3.1.15
   Dodecanoyl-ACP (n-C12:0ACP) + Glycerol 3-phosphate -> 1-acyl-sn-glycerol 3-phosphate(2-) + acyl carrier protein  (cytosol)
   Genes: SPAR103_RS08560 and SPAR103_RS03660
   MetaNetX MNXR55513

31. glycerol-3-phosphate acyltransferase (C14:0), EC 2.3.1.15
   Glycerol 3-phosphate + Myristoyl-ACP (n-C14:0ACP) -> 1-tetradecanoyl-sn-glycerol 3-phosphate + acyl carrier protein  (cytosol)
   Genes: SPAR103_RS08560 and SPAR103_RS03660
   MetaNetX MNXR69065

32. glycerol-3-phosphate acyltransferase (C14:1), EC 2.3.1.15
   Glycerol 3-phosphate + cis-tetradec-7-enoyl-[acyl-carrier protein] (n-C14:1) -> 1-tetradec-7-enoyl-sn-glycerol 3-phosphate + acyl carrier protein  (cytosol)
   Genes: SPAR103_RS08560 and SPAR103_RS03660
   MetaNetX MNXR69066

33. glycerol-3-phosphate acyltransferase (C16:0), EC 2.3.1.15
   Glycerol 3-phosphate + Palmitoyl-ACP (n-C16:0ACP) -> 1-hexadecanoyl-sn-glycerol 3-phosphate + acyl carrier protein  (cytosol)
   Genes: SPAR103_RS08560 and SPAR103_RS03660
   MetaNetX MNXR69067

34. glycerol-3-phosphate acyltransferase (C16:1), EC 2.3.1.15
   Glycerol 3-phosphate + cis-hexadec-9-enoyl-[acyl-carrier protein] (n-C16:1) -> 1-hexadec-9-enoyl-sn-glycerol 3-phosphate + acyl carrier protein  (cytosol)
   Genes: SPAR103_RS08560 and SPAR103_RS03660
   MetaNetX MNXR82925

35. glycerol-3-phosphate acyltransferase (C18:0), EC 2.3.1.15
   Glycerol 3-phosphate + Octadecanoyl-ACP (n-C18:0ACP) -> 1-octadecanoyl-sn-glycerol 3-phosphate + acyl carrier protein  (cytosol)
   Genes: SPAR103_RS08560 and SPAR103_RS03660
   MetaNetX MNXR82926

36. 1-octadecanoyl-sn-glycerol 3-phosphate O-acyltransferase (n-C18:0), EC 2.3.1.51
   1-octadecanoyl-sn-glycerol 3-phosphate + Octadecanoyl-ACP (n-C18:0ACP) -> acyl carrier protein + 1,2-dioctadecanoyl-sn-glycerol 3-phosphate  (cytosol)
   MetaNetX MNXR81586

37. CDP-diacylglycerol synthetase (n-C18:0), EC 2.7.7.41
   CTP + H+ + 1,2-dioctadecanoyl-sn-glycerol 3-phosphate -> CDP-1,2-dioctadecanoylglycerol + Diphosphate  (cytosol)
   Genes: SPAR103_RS04735
   MetaNetX MNXR82154

38. Phosphatidylglycerol synthase (n-C18:0), EC 2.7.8.5
   CDP-1,2-dioctadecanoylglycerol + Glycerol 3-phosphate -> CMP + H+ + Phosphatidylglycerophosphate (dioctadecanoyl, n-C18:0)  (cytosol)
   Genes: SPAR103_RS13675
   MetaNetX MNXR69698

39. phosphatidylglycerol phosphate phosphatase (n-C18:0), EC 3.1.3.27
   H2O + Phosphatidylglycerophosphate (dioctadecanoyl, n-C18:0) -> Phosphatidylglycerol (dioctadecanoyl, n-C18:0) + phosphate  (cytosol)
   Genes: SPAR103_RS11935
   MetaNetX MNXR69686

40. Phosphatidylserine syntase (n-C18:0), EC 2.7.8.8
   CDP-1,2-dioctadecanoylglycerol + L-serine -> CMP + H+ + phosphatidylserine (dioctadecanoyl, n-C18:0)  (cytosol)
   MetaNetX MNXR69817

41. Phosphatidylserine decarboxylase (n-C18:0), EC 4.1.1.65
   H+ + phosphatidylserine (dioctadecanoyl, n-C18:0) -> CO2 + phosphatidylethanolamine (dioctadecanoyl, n-C18:0)  (cytosol)
   MetaNetX MNXR69806

42. Phosphatidate phosphatase (n-C18:0), EC 3.1.3.4
   H2O + 1,2-dioctadecanoyl-sn-glycerol 3-phosphate -> 1,2-Diacyl-sn-glycerol (dioctadecanoyl, n-C18:0) + phosphate  (cytosol)
   MetaNetX MNXR94236

43. diacylglycerol kinase (n-C18:0), EC 2.7.1.107
   1,2-Diacyl-sn-glycerol (dioctadecanoyl, n-C18:0) + ATP -> ADP + H+ + 1,2-dioctadecanoyl-sn-glycerol 3-phosphate  (cytosol)
   Genes: SPAR103_RS09110
   MetaNetX MNXR94183

44. glycerol-3-phosphate acyltransferase (C18:1), EC 2.3.1.15
   Glycerol 3-phosphate + cis-octadec-11-enoyl-[acyl-carrier protein] (n-C18:1) -> 1-octadec-11-enoyl-sn-glycerol 3-phosphate + acyl carrier protein  (cytosol)
   Genes: SPAR103_RS08560 and SPAR103_RS03660
   MetaNetX MNXR82928

45. anteisopentadecanoyl-glycerol-3-phosphate O-acyltransferase, EC 2.3.1.15
   fa4coa,Anteiso-C15:0 CoA Anteisopentadecanoyl-CoA + Glycerol 3-phosphate + H+ -> 1-anteisopentadecanoyl-sn-glycerol 3-phosphate (12-methyl-tetradecanoyl, anteiso-C15) + CoA  (cytosol)
   Genes: SPAR103_RS03660 and SPAR103_RS08560
   MetaNetX MNXR28666

46. anteisoheptadecanoyl-glycerol-3-phosphate O-acyltransferase, EC 2.3.1.15
   fa12coa,Anteiso-C17:0 CoA Anteisoheptadecanoyl-CoA + Glycerol 3-phosphate -> 1-anteisoheptadecanoyl-sn-glycerol 3-phosphate (14-methyl-hexadecanoyl, anteiso-C17) + CoA  (cytosol)
   Genes: SPAR103_RS03660 and SPAR103_RS08560
   MetaNetX MNXR28663

47. anteisoheptadecanoyl-1-acylglycerol-3-phosphate O-acyltransferase, EC 2.3.1.51
   1-anteisoheptadecanoyl-sn-glycerol 3-phosphate (14-methyl-hexadecanoyl, anteiso-C17) + fa12coa,Anteiso-C17:0 CoA Anteisoheptadecanoyl-CoA -> CoA + 1,2-dianteisoheptadecanoyl-sn-glycerol 3-phosphate (14-methyl-hexadecanoyl, anteiso-C17)  (cytosol)
   MetaNetX MNXR28671

48. anteisoheptadecanoyl-phosphatidate cytidylyltransferase, EC 2.7.7.41
   CTP + H+ + 1,2-dianteisoheptadecanoyl-sn-glycerol 3-phosphate (14-methyl-hexadecanoyl, anteiso-C17) -> CDP-1,2-dianteisoheptadecanoylglycerol (14-methyl-hexadecanoyl, anteiso-C17) + Diphosphate  (cytosol)
   Genes: SPAR103_RS04735
   MetaNetX MNXR80502

49. anteisoheptadecanoyl-CDPdiacylglycerolsn-glycerol-3-phosphate 3-phosphatidyltransferase, EC 2.7.8.5
   CDP-1,2-dianteisoheptadecanoylglycerol (14-methyl-hexadecanoyl, anteiso-C17) + Glycerol 3-phosphate -> CMP + H+ + Phosphatidylglycerophosphate (14-methyl-hexadecanoyl, anteiso-C17)  (cytosol)
   Genes: SPAR103_RS13675
   MetaNetX MNXR28717

50. anteisoheptadecanoyl-Phosphatidylglycerophosphate phosphohydrolase, EC 3.1.3.27
   H2O + Phosphatidylglycerophosphate (14-methyl-hexadecanoyl, anteiso-C17) -> Phosphatidylglycerol (14-methyl-hexadecanoyl, anteiso-C17) + phosphate  (cytosol)
   Genes: SPAR103_RS11935
   MetaNetX MNXR28723

51. anteisoheptadecanoyl-CDPdiacylglycerol-serine O-phosphatidyltransferase, EC 2.7.8.8
   CDP-1,2-dianteisoheptadecanoylglycerol (14-methyl-hexadecanoyl, anteiso-C17) + L-serine -> CMP + H+ + Phosphatidylserine (14-methyl-hexadecanoyl, anteiso-C17)  (cytosol)
   MetaNetX MNXR28684

52. anteisoheptadecanoyl-phosphatidylserine decarboxylase, EC 4.1.1.65
   H+ + Phosphatidylserine (14-methyl-hexadecanoyl, anteiso-C17) -> CO2 + Phosphatidylethanolamine (14-methyl-hexadecanoyl, anteiso-C17)  (cytosol)
   MetaNetX MNXR28690

53. anteisoheptadecanoyl-phosphatidic acid phosphatase, EC 3.1.3.4
   H2O + 1,2-dianteisoheptadecanoyl-sn-glycerol 3-phosphate (14-methyl-hexadecanoyl, anteiso-C17) -> 1,2-Dianteisoheptadecanoyl-sn-glycerol + phosphate  (cytosol)
   MetaNetX MNXR28696

54. anteisoheptadecanoyl-UDP-glucosyltransferase (monoglucosyl)
   1,2-Dianteisoheptadecanoyl-sn-glycerol + UDPglucose <-> H+ + Monoglucosyl-1,2 dianteisoheptadecanoylglycerol + UDP  (cytosol)
   MetaNetX MNXR80529

55. anteisoheptadecanoyl-UDP-glucosyltransferase (diglucosyl)
   Monoglucosyl-1,2 dianteisoheptadecanoylglycerol + UDPglucose <-> Diglucosyl-1,2 dianteisoheptadecanoylglycerol + H+ + UDP  (cytosol)
   MetaNetX MNXR80520

56. anteisoheptadecanoyl-Diacylglycerol kinase, EC 2.7.1.107
   1,2-Dianteisoheptadecanoyl-sn-glycerol + ATP -> ADP + H+ + 1,2-dianteisoheptadecanoyl-sn-glycerol 3-phosphate (14-methyl-hexadecanoyl, anteiso-C17)  (cytosol)
   Genes: SPAR103_RS09110
   MetaNetX MNXR28711

57. isohexadecanoyl-glycerol-3-phosphate O-acyltransferase, EC 2.3.1.15
   Glycerol 3-phosphate + H+ + fa6coa,Iso-C16:0 CoA Isohexadecanoyl-CoA -> 1-isohexadecanoyl-sn-glycerol 3-phosphate (14-methyl-pentadecanoyl, iso-C16) + CoA  (cytosol)
   Genes: SPAR103_RS08560 and SPAR103_RS03660
   MetaNetX MNXR28667

58. isoheptadecanoyl-glycerol-3-phosphate O-acyltransferase, EC 2.3.1.15
   Glycerol 3-phosphate + fa11coa, Iso-C17:0 CoA Isoheptadecanoyl-CoA -> 1-isoheptadecanoyl-sn-glycerol 3-phosphate (15-methyl-hexadecanoyl, iso-C17) + CoA  (cytosol)
   Genes: SPAR103_RS03660 and SPAR103_RS08560
   MetaNetX MNXR28662

59. glycerol-3-phosphate cytidylyltransferase, EC 2.7.7.39
   CTP + Glycerol 3-phosphate + H+ -> CDPglycerol + Diphosphate  (cytosol)
   MetaNetX MNXR99874

60. Glycerol-3-Phosphate Dehydrogenase (NAD), EC 1.1.1.94
   Glycerol 3-phosphate + NAD+ <-> Dihydroxyacetone phosphate + H+ + NADH  (cytosol)
   Genes: SPAR103_RS13020
   MetaNetX MNXR2438

61. glycerol-3-phosphate dehydrogenase (NADP), EC 1.1.1.94
   Glycerol 3-phosphate + NADP+ -> Dihydroxyacetone phosphate + H+ + NADPH  (cytosol)
   Genes: SPAR103_RS13020
   Rhea 11099; KEGG R00844; MetaNetX MNXR99877

62. glycerol 3 phosphate oxidase, EC 1.1.3.21
   Glycerol 3-phosphate + O2 -> Dihydroxyacetone phosphate + Hydrogen peroxide  (cytosol)
   Genes: SPAR103_RS13460
   MetaNetX MNXR14674

63. Phosphatidylglycerol synthase (n-C12:0), EC 2.7.8.5
   CDP-1,2-didodecanoylglycerol + Glycerol 3-phosphate -> CMP + H+ + Phosphatidylglycerophosphate (didodecanoyl, n-C12:0)  (cytosol)
   Genes: SPAR103_RS13675
   MetaNetX MNXR69692

64. phosphatidylglycerol phosphate phosphatase (n-C14:0), EC 3.1.3.27
   H2O + Phosphatidylglycerophosphate (didodecanoyl, n-C12:0) -> Phosphatidylglycerol (didodecanoyl, n-C12:0) + phosphate  (cytosol)
   Genes: SPAR103_RS11935
   MetaNetX MNXR69680

65. Phosphatidylglycerol synthase (n-C14:0), EC 2.7.8.5
   CDP-1,2-ditetradecanoylglycerol + Glycerol 3-phosphate -> CMP + H+ + Phosphatidylglycerophosphate (ditetradecanoyl, n-C14:0)  (cytosol)
   Genes: SPAR103_RS13675
   MetaNetX MNXR69693

66. phosphatidylglycerol phosphate phosphatase (n-C14:0), EC 3.1.3.27
   H2O + Phosphatidylglycerophosphate (ditetradecanoyl, n-C14:0) -> Phosphatidylglycerol (ditetradecanoyl, n-C14:0) + phosphate  (cytosol)
   Genes: SPAR103_RS11935
   MetaNetX MNXR94243

67. Phosphatidylglycerol synthase (n-C14:1), EC 2.7.8.5
   CDP-1,2-ditetradec-7-enoylglycerol + Glycerol 3-phosphate -> CMP + H+ + Phosphatidylglycerophosphate (ditetradec-7-enoyl, n-C14:1)  (cytosol)
   Genes: SPAR103_RS13675
   MetaNetX MNXR69694

68. phosphatidylglycerol phosphate phosphatase (n-C14:1), EC 3.1.3.27
   H2O + Phosphatidylglycerophosphate (ditetradec-7-enoyl, n-C14:1) -> Phosphatidylglycerol (ditetradec-7-enoyl, n-C14:1) + phosphate  (cytosol)
   Genes: SPAR103_RS11935
   MetaNetX MNXR94244

69. Phosphatidylglycerol synthase (n-C16:0), EC 2.7.8.5
   CDP-1,2-dihexadecanoylglycerol + Glycerol 3-phosphate -> CMP + H+ + Phosphatidylglycerophosphate (dihexadecanoyl, n-C16:0)  (cytosol)
   Genes: SPAR103_RS13675
   MetaNetX MNXR69695

70. phosphatidylglycerol phosphate phosphatase (n-C16:0), EC 3.1.3.27
   H2O + Phosphatidylglycerophosphate (dihexadecanoyl, n-C16:0) -> Phosphatidylglycerol (dihexadecanoyl, n-C16:0) + phosphate  (cytosol)
   Genes: SPAR103_RS11935
   MetaNetX MNXR69683

71. Phosphatidylglycerol synthase (n-C16:1), EC 2.7.8.5
   CDP-1,2-dihexadec-9-enoylglycerol + Glycerol 3-phosphate -> CMP + H+ + Phosphatidylglycerophosphate (dihexadec-9-enoyl, n-C16:1)  (cytosol)
   Genes: SPAR103_RS13675
   MetaNetX MNXR69697

72. phosphatidylglycerol phosphate phosphatase (n-C16:1), EC 3.1.3.27
   H2O + Phosphatidylglycerophosphate (dihexadec-9-enoyl, n-C16:1) -> Phosphatidylglycerol (dihexadec-9-enoyl, n-C16:1) + phosphate  (cytosol)
   Genes: SPAR103_RS11935
   MetaNetX MNXR69685

73. Phosphatidylglycerol synthase (n-C18:1), EC 2.7.8.5
   CDP-1,2-dioctadec-11-enoylglycerol + Glycerol 3-phosphate -> CMP + H+ + Phosphatidylglycerophosphate (dioctadec-11-enoyl, n-C18:1)  (cytosol)
   Genes: SPAR103_RS13675
   MetaNetX MNXR69699

74. phosphatidylglycerol phosphate phosphatase (n-C18:1), EC 3.1.3.27
   H2O + Phosphatidylglycerophosphate (dioctadec-11-enoyl, n-C18:1) -> Phosphatidylglycerol (dioctadec-11-enoyl, n-C18:1) + phosphate  (cytosol)
   Genes: SPAR103_RS11935
   MetaNetX MNXR69687

75. anteisopentadecanoyl-CDPdiacylglycerolsn-glycerol-3-phosphate 3-phosphatidyltransferase, EC 2.7.8.5
   CDP-1,2-dianteisopentadecanoylglycerol (12-methyl-tetradecanoyl, anteiso-C15) + Glycerol 3-phosphate -> CMP + H+ + Phosphatidylglycerophosphate (12-methyl-tetradecanoyl, anteiso-C15)  (cytosol)
   Genes: SPAR103_RS13675
   MetaNetX MNXR28720

76. anteisopentadecanoyl-Phosphatidylglycerophosphate phosphohydrolase, EC 3.1.3.27
   H2O + Phosphatidylglycerophosphate (12-methyl-tetradecanoyl, anteiso-C15) -> Phosphatidylglycerol (12-methyl-tetradecanoyl, anteiso-C15) + phosphate  (cytosol)
   Genes: SPAR103_RS11935
   MetaNetX MNXR28726

77. isotetradecanoyl-CDPdiacylglycerolsn-glycerol-3-phosphate 3-phosphatidyltransferase, EC 2.7.8.5
   CDP-1,2-diisotetradecanoylglycerol (12-methyl-tridecanoyl, iso-C14) + Glycerol 3-phosphate -> CMP + H+ + Phosphatidylglycerophosphate (12-methyltridecanoyl, iso-C14)  (cytosol)
   Genes: SPAR103_RS13675
   MetaNetX MNXR28718

78. isotetradecanoyl-Phosphatidylglycerophosphate phosphohydrolase, EC 3.1.3.27
   H2O + Phosphatidylglycerophosphate (12-methyltridecanoyl, iso-C14) -> Phosphatidylglycerol (12-methyltridecanoyl, iso-C14) + phosphate  (cytosol)
   Genes: SPAR103_RS11935
   MetaNetX MNXR28724

79. isopentadecanoyl-CDPdiacylglycerolsn-glycerol-3-phosphate 3-phosphatidyltransferase, EC 2.7.8.5
   CDP-1,2-diisopentadecanoylglycerol (13-methyl-tetradecanoyl, iso-C15) + Glycerol 3-phosphate -> CMP + H+ + Phosphatidylglycerophosphate (13-methyltetradecanoyl, iso-C15)  (cytosol)
   Genes: SPAR103_RS13675
   MetaNetX MNXR28719

80. isopentadecanoyl-Phosphatidylglycerophosphate phosphohydrolase, EC 3.1.3.27
   H2O + Phosphatidylglycerophosphate (13-methyltetradecanoyl, iso-C15) -> Phosphatidylglycerol (13-methyltetradecanoyl, iso-C15) + phosphate  (cytosol)
   Genes: SPAR103_RS11935
   MetaNetX MNXR28725

81. isohexadecanoyl-CDPdiacylglycerolsn-glycerol-3-phosphate 3-phosphatidyltransferase, EC 2.7.8.5
   CDP-1,2-diisohexadecanoylglycerol (14-methyl-pentadecanoyl, iso-C16) + Glycerol 3-phosphate -> CMP + H+ + Phosphatidylglycerophosphate (14-methylpentadecanoyl, iso-C16)  (cytosol)
   Genes: SPAR103_RS13675
   MetaNetX MNXR28721

82. isohexadecanoyl-Phosphatidylglycerophosphate phosphohydrolase, EC 3.1.3.27
   H2O + Phosphatidylglycerophosphate (14-methylpentadecanoyl, iso-C16) -> Phosphatidylglycerol (14-methylpentadecanoyl, iso-C16) + phosphate  (cytosol)
   Genes: SPAR103_RS11935
   MetaNetX MNXR28727

83. isoheptadecanoyl-CDPdiacylglycerol-serine O-phosphatidyltransferase, EC 2.7.8.8
   CDP-1,2-diisoheptadecanoylglycerol (15-methyl-hexadecanoyl, iso-C17) + L-serine -> CMP + H+ + Phosphatidylserine (15-methyl-hexadecanoyl, iso-C17)  (cytosol)
   MetaNetX MNXR28683

84. isoheptadecanoyl-phosphatidylserine decarboxylase, EC 4.1.1.65
   H+ + Phosphatidylserine (15-methyl-hexadecanoyl, iso-C17) -> CO2 + Phosphatidylethanolamine (15-methyl-hexadecanoyl, iso-C17)  (cytosol)
   MetaNetX MNXR28689

85. isoheptadecanoyl-phosphatidic acid phosphatase, EC 3.1.3.4
   H2O + 1,2-diisoheptadecanoyl-sn-glycerol 3-phosphate (15-methyl-hexadecanoyl, iso-C17) -> 1,2-Diisoheptadecanoyl-sn-glycerol + phosphate  (cytosol)
   MetaNetX MNXR28695

86. isoheptadecanoyl-Diacylglycerol kinase, EC 2.7.1.107
   1,2-Diisoheptadecanoyl-sn-glycerol + ATP -> ADP + H+ + 1,2-diisoheptadecanoyl-sn-glycerol 3-phosphate (15-methyl-hexadecanoyl, iso-C17)  (cytosol)
   Genes: SPAR103_RS09110
   MetaNetX MNXR28710

87. apolipoprotein N acyl transferase, EC 2.3.1.-
   Acetyl-CoA + H2O + 2,3,4,5-Tetrahydrodipicolinate <-> N Acetyl L 2 amino 6 oxopimelate + CoA  (cytosol)
   Genes: 760844.3.36.peg
   MetaNetX MNXR7835

88. diacylglycerol kinase (n-C12:0), EC 2.7.1.107
   1,2-Diacyl-sn-glycerol (didodecanoyl, n-C12:0) + ATP -> ADP + H+ + 1,2-didodecanoyl-sn-glycerol 3-phosphate  (cytosol)
   Genes: SPAR103_RS09110
   MetaNetX MNXR94179

89. CDP-diacylglycerol synthetase (n-C12:0), EC 2.7.7.41
   CTP + H+ + 1,2-didodecanoyl-sn-glycerol 3-phosphate -> CDP-1,2-didodecanoylglycerol + Diphosphate  (cytosol)
   Genes: SPAR103_RS04735
   MetaNetX MNXR68647

90. diacylglycerol kinase (n-C14:0), EC 2.7.1.107
   1,2-Diacyl-sn-glycerol (ditetradecanoyl, n-C14:0) + ATP -> ADP + H+ + 1,2-ditetradecanoyl-sn-glycerol 3-phosphate  (cytosol)
   Genes: SPAR103_RS09110
   MetaNetX MNXR94180

91. CDP-diacylglycerol synthetase (n-C14:0), EC 2.7.7.41
   CTP + H+ + 1,2-ditetradecanoyl-sn-glycerol 3-phosphate -> CDP-1,2-ditetradecanoylglycerol + Diphosphate  (cytosol)
   Genes: SPAR103_RS04735
   MetaNetX MNXR82152

92. diacylglycerol kinase (n-C14:1), EC 2.7.1.107
   1,2-Diacyl-sn-glycerol (ditetradec-7-enoyl, n-C14:1) + ATP -> ADP + H+ + 1,2-ditetradec-7-enoyl-sn-glycerol 3-phosphate  (cytosol)
   Genes: SPAR103_RS09110
   MetaNetX MNXR94181

93. CDP-diacylglycerol synthetase (n-C14:1), EC 2.7.7.41
   CTP + H+ + 1,2-ditetradec-7-enoyl-sn-glycerol 3-phosphate -> CDP-1,2-ditetradec-7-enoylglycerol + Diphosphate  (cytosol)
   Genes: SPAR103_RS04735
   MetaNetX MNXR68649

94. diacylglycerol kinase (n-C16:0), EC 2.7.1.107
   1,2-Diacyl-sn-glycerol (dihexadecanoyl, n-C16:0) + ATP -> ADP + H+ + 1,2-dihexadecanoyl-sn-glycerol 3-phosphate  (cytosol)
   Genes: SPAR103_RS09110
   MetaNetX MNXR82117

95. CDP-diacylglycerol synthetase (n-C16:0), EC 2.7.7.41
   CTP + H+ + 1,2-dihexadecanoyl-sn-glycerol 3-phosphate -> CDP-1,2-dihexadecanoylglycerol + Diphosphate  (cytosol)
   Genes: SPAR103_RS04735
   MetaNetX MNXR82153

96. diacylglycerol kinase (n-C16:1), EC 2.7.1.107
   1,2-Diacyl-sn-glycerol (dihexadec-9-enoyl, n-C16:1) + ATP -> ADP + H+ + 1,2-dihexadec-9-enoyl-sn-glycerol 3-phosphate  (cytosol)
   Genes: SPAR103_RS09110
   MetaNetX MNXR94182

97. CDP-diacylglycerol synthetase (n-C16:1), EC 2.7.7.41
   CTP + H+ + 1,2-dihexadec-9-enoyl-sn-glycerol 3-phosphate -> CDP-1,2-dihexadec-9-enoylglycerol + Diphosphate  (cytosol)
   Genes: SPAR103_RS04735
   MetaNetX MNXR68652

98. diacylglycerol kinase (n-C18:1), EC 2.7.1.107
   1,2-Diacyl-sn-glycerol (dioctadec-11-enoyl, n-C18:1) + ATP -> ADP + H+ + 1,2-dioctadec-11-enoyl-sn-glycerol 3-phosphate  (cytosol)
   Genes: SPAR103_RS09110
   MetaNetX MNXR94184

99. CDP-diacylglycerol synthetase (n-C18:1), EC 2.7.7.41
   CTP + H+ + 1,2-dioctadec-11-enoyl-sn-glycerol 3-phosphate -> CDP-1,2-dioctadec-11-enoylglycerol + Diphosphate  (cytosol)
   Genes: SPAR103_RS04735
   MetaNetX MNXR68654

100. Glycerophosphodiester Phosphodiesterase (Glycerophosphocholine), EC 3.1.4.2, 3.1.4.46
   sn-Glycero-3-phosphocholine + H2O -> Choline + Glycerol 3-phosphate + H+  (cytosol)
   Genes: SPAR103_RS11990 or SPAR103_RS09235
   Rhea 16064; KEGG R01030; MetaNetX MNXR100410

101. Glycerophosphodiester phosphodiesterase (Glycerophosphoethanolamine), EC 3.1.4.46
   sn-Glycero-3-phosphoethanolamine + H2O -> Ethanolamine + Glycerol 3-phosphate + H+  (cytosol)
   Genes: SPAR103_RS09235 or SPAR103_RS11990
   MetaNetX MNXR2803

102. Glycerophosphodiester phosphodiesterase (Glycerophosphoglycerol), EC 3.1.4.46
   Glycerophosphoglycerol + H2O -> Glycerol 3-phosphate + Glycerol + H+  (cytosol)
   Genes: SPAR103_RS11990 or SPAR103_RS09235
   MetaNetX MNXR69183

103. anteisopentadecanoyl-Diacylglycerol kinase, EC 2.7.1.107
   1,2-Dianteisopentadecanoyl-sn-glycerol + ATP -> ADP + H+ + 1,2-dianteisopentadecanoyl-sn-glycerol 3-phosphate (12-methyl-tetradecanoyl, anteiso-C15)  (cytosol)
   Genes: SPAR103_RS09110
   MetaNetX MNXR28714

104. anteisopentadecanoyl-phosphatidate cytidylyltransferase, EC 2.7.7.41
   CTP + H+ + 1,2-dianteisopentadecanoyl-sn-glycerol 3-phosphate (12-methyl-tetradecanoyl, anteiso-C15) -> CDP-1,2-dianteisopentadecanoylglycerol (12-methyl-tetradecanoyl, anteiso-C15) + Diphosphate  (cytosol)
   Genes: SPAR103_RS04735
   MetaNetX MNXR80505

105. isohexadecanoyl-Diacylglycerol kinase, EC 2.7.1.107
   1,2-Diisohexadecanoyl-sn-glycerol + ATP -> ADP + H+ + 1,2-diisohexadecanoyl-sn-glycerol 3-phosphate (14-methyl-pentadecanoyl, iso-C16)  (cytosol)
   Genes: SPAR103_RS09110
   MetaNetX MNXR28715

106. isohexadecanoyl-phosphatidate cytidylyltransferase, EC 2.7.7.41
   CTP + H+ + 1,2-diisohexadecanoyl-sn-glycerol 3-phosphate (14-methyl-pentadecanoyl, iso-C16) -> CDP-1,2-diisohexadecanoylglycerol (14-methyl-pentadecanoyl, iso-C16) + Diphosphate  (cytosol)
   Genes: SPAR103_RS04735
   MetaNetX MNXR80506

107. isopentadecanoyl-Diacylglycerol kinase, EC 2.7.1.107
   1,2-Diisopentadecanoyl-sn-glycerol + ATP -> ADP + H+ + 1,2-diisopentadecanoyl-sn-glycerol 3-phosphate (13-methyl-tetradecanoyl, iso-C15)  (cytosol)
   Genes: SPAR103_RS09110
   MetaNetX MNXR28713

108. isopentadecanoyl-phosphatidate cytidylyltransferase, EC 2.7.7.41
   CTP + H+ + 1,2-diisopentadecanoyl-sn-glycerol 3-phosphate (13-methyl-tetradecanoyl, iso-C15) -> CDP-1,2-diisopentadecanoylglycerol (13-methyl-tetradecanoyl, iso-C15) + Diphosphate  (cytosol)
   Genes: SPAR103_RS04735
   MetaNetX MNXR80504

109. isotetradecanoyl-Diacylglycerol kinase, EC 2.7.1.107
   1,2-Diisotetradecanoyl-sn-glycerol + ATP -> ADP + H+ + 1,2-diisotetradecanoyl-sn-glycerol 3-phosphate (12-methyl-tridecanoyl, iso-C14)  (cytosol)
   Genes: SPAR103_RS09110
   MetaNetX MNXR28712

110. isotetradecanoyl-phosphatidate cytidylyltransferase, EC 2.7.7.41
   CTP + H+ + 1,2-diisotetradecanoyl-sn-glycerol 3-phosphate (12-methyl-tridecanoyl, iso-C14) -> CDP-1,2-diisotetradecanoylglycerol (12-methyl-tridecanoyl, iso-C14) + Diphosphate  (cytosol)
   Genes: SPAR103_RS04735
   MetaNetX MNXR80503

Genes: SPAR103_RS05340, 760844.3.36.peg, SPAR103_RS04425, SPAR103_RS09110, SPAR103_RS04735, SPAR103_RS08560, SPAR103_RS03660, SPAR103_RS13020, SPAR103_RS13460, SPAR103_RS04695, SPAR103_RS13465, SPAR103_RS11990, SPAR103_RS09235, SPAR103_RS11935, SPAR103_RS13675

Subsystem: Glycerophospholipid metabolism